Threonine and Lysine Metabolism in Bacteroides fragilis 638R
Subsystem of Bacteroides fragilis 638R (maitevs/proyecto_redes), a genome-scale metabolic model of Bacteroides fragilis 638R. It holds 10 reactions and 11 genes.
The model file names no subsystems; reactions are grouped by the subsystem or pathway that their identifiers have in BiGG, VMH, KEGG or MetaCyc, so a group may be only a fragment of its pathway.

1. L-2-amino-3-oxobutanoate decarboxylation (spontaneous) (AOBUTDs), EC 1.1.1.381
   L-2-amino-3-oxobutanoic acid + H+ → Ammonioacetone + CO2  (cytosol)

2. Diaminopimelate Epimerase (DAPE), EC 5.1.1.7
   LL-2,6-Diaminoheptanedioate ⇌ Meso-2,6-Diaminoheptanedioate  (cytosol)
   Genes: 862962_26_peg_2749

3. Diaminopimelate Decarboxylase (DAPDC), EC 4.1.1.20
   Meso-2,6-Diaminoheptanedioate + H+ → CO2 + L-lysine  (cytosol)
   Genes: 862962_26_peg_2982

4. Lysine 2,3-aminomutase (EC 5.4.3.2) (LYSAM)
   L-lysine ⇌ (3S)-3,6-Diaminohexanoate  (cytosol)
   Genes: 862962_26_peg_3537

5. Homoserine dehydrogenase (NADPH) (HSDy), EC 1.1.1.3
   L-homoserine + NADP+ ⇌ L-Aspartate 4-semialdehyde + H+ + NADPH  (cytosol)
   Genes: 862962_26_peg_623

6. Aspartate-semialdehyde dehydrogenase (ASAD), EC 1.2.1.11
   L-Aspartate 4-semialdehyde + NADP+ + phosphate ⇌ 4-Phospho-L-aspartate + H+ + NADPH  (cytosol)
   Genes: 862962_26_peg_458

7. Dihydrodipicolinate synthase (DHDPS)
   L-Aspartate 4-semialdehyde + Pyruvate → 2,3-Dihydrodipicolinate + H+ + 2 H2O  (cytosol)
   Genes: 862962_26_peg_2507 or 862962_26_peg_3945

8. Dihydrodipicolinate reductase (NADPH) (DHDPRy), EC 1.3.1.26
   2,3-Dihydrodipicolinate + H+ + NADPH → NADP+ + 2,3,4,5-Tetrahydrodipicolinate  (cytosol)
   Genes: 862962_26_peg_133

9. Homoserine kinase (HSK), EC 2.7.1.39
   ATP-energy + L-homoserine → ADP + H+ + O-phosphonato-L-homoserine(2-)  (cytosol)
   Genes: 862962_26_peg_2677 or 862962_26_peg_624

10. Threonine Synthase (THRS), EC 4.2.3.1
   H2O + O-phosphonato-L-homoserine(2-) → phosphate + L-threonine  (cytosol)
   Genes: 862962_26_peg_625